One subsystem of B_wexlerae (DriesClose/Validation-PaRMMoSaHN), a genome-scale metabolic model of an organism or community that the file does not name: 6 reactions and 1 gene.

1. trans-4-Hydroxy-L-proline:NAD+ 5-oxidoreductase, EC 1.5.1.2
   NAD + trans-4-Hydroxy-L-proline => 2 H+ + NADH + 3-Hydroxy-L-1-pyrroline-5-carboxylate  (cytosol)
   Genes: KMAKEL_04860

2. trans-4-Hydroxy-L-proline:NADP+ 5-oxidoreductase, EC 1.5.1.2
   NADP + trans-4-Hydroxy-L-proline => 2 H+ + NADPH + 3-Hydroxy-L-1-pyrroline-5-carboxylate  (cytosol)
   Genes: KMAKEL_04860

3. L-glutamate 5-semialdehyde dehydratase (spontaneous)
   L-Glutamate5-semialdehyde => H2O + H+ + 1-Pyrroline-5-carboxylate  (cytosol)

4. L-Proline:NAD+ 5-oxidoreductase, EC 1.5.1.2
   2 H+ + NADH + 1-Pyrroline-5-carboxylate => NAD + L-Proline  (cytosol)
   Genes: KMAKEL_04860

5. proline oxidase, EC 1.5.1.2
   L-Proline + Ubiquinone-8 => H+ + 1-Pyrroline-5-carboxylate + Ubiquinol-8  (cytosol)
   Genes: KMAKEL_04860

6. L-Proline:NADP+ 5-oxidoreductase, EC 1.5.1.2
   2 H+ + NADPH + 1-Pyrroline-5-carboxylate => NADP + L-Proline  (cytosol)
   Genes: KMAKEL_04860

Subsystem: L-proline biosynthesis III